Pathway: Glutathione metabolism - Staphylococcus aureus subsp. aureus ST228/16035 (MRSA)
KEGG pathway sauq00480
Organism: Staphylococcus aureus subsp. aureus ST228/16035 (MRSA) (Prokaryotes > Bacteria > Bacilli > Staphylococcus)
The steps and any description are KEGG's general ones. This genome's genes are matched to them by orthology.
Only part of this genome's gene assignments is listed here.
Class: Metabolism > Metabolism of other amino acids

## Reactions
* 5-Oxoproline => L-Glutamate. ATP + 5-Oxoproline + 2 H2O <=> ADP + Orthophosphate + L-Glutamate (R00251, EC 3.5.2.9). Catalysed by 5-oxoprolinase (ATP-hydrolysing) subunit A: SAI4T8_1011670.
* NADPH + Glutathione disulfide => NADP+ + Glutathione. 2 Glutathione + NADP+ <=> Glutathione disulfide + NADPH + H+ (R00115, EC 1.8.1.7). Catalysed by glutathione reductase (NADPH): SAI4T8_20220.
* Glutathione => Glutathione disulfide. Hydrogen peroxide + 2 Glutathione <=> Glutathione disulfide + 2 H2O (R00274, EC 1.11.1.9). Catalysed by glutathione peroxidase: bsaA (SAI4T8_1009390), SAI4T8_1019600.
* Glutathione => Cys-Gly + L-Glutamate. Glutathione + H2O <=> Cys-Gly + L-Glutamate (R00494, EC 3.4.19.13). Catalysed by gamma-glutamyltranspeptidase / glutathione hydrolase: SAI4T8_1001560.
* Cys-Gly => Glycine + L-Cysteine. Cys-Gly + H2O <=> L-Cysteine + Glycine (R00899, EC 3.4.11.1). Catalysed by leucyl aminopeptidase: ampA (SAI4T8_1006590).
* Glutathione + L-Amino acid => (5-L-Glutamyl)-L-amino acid + Cys-Gly. Glutathione + L-Amino acid <=> Cys-Gly + (5-L-Glutamyl)-L-amino acid (R01262, EC 2.3.2.2). Catalysed by gamma-glutamyltranspeptidase / glutathione hydrolase: SAI4T8_1001560.
* R-S-Glutathione => R-S-Cysteinylglycine + L-Glutamate. R-S-Glutathione + H2O <=> R-S-Cysteinylglycine + L-Glutamate (R03916, EC 2.3.2.2). Catalysed by gamma-glutamyltranspeptidase / glutathione hydrolase: SAI4T8_1001560.
* R-S-Cysteinylglycine => S-Substituted L-cysteine + Glycine. R-S-Cysteinylglycine + H2O <=> S-Substituted L-cysteine + Glycine (R04951, EC 3.4.11.1). Catalysed by leucyl aminopeptidase: ampA.
* NADP+ => NADPH. Isocitrate + NADP+ <=> 2-Oxoglutarate + CO2 + NADPH + H+ (R00267, EC 1.1.1.42). Catalysed by isocitrate dehydrogenase: citC (SAI4T8_1012350).
* NADP+ => NADPH. 6-Phospho-D-gluconate + NADP+ <=> D-Ribulose 5-phosphate + CO2 + NADPH + H+ (R01528, EC 1.1.1.44). Catalysed by 6-phosphogluconate dehydrogenase: gnd (SAI4T8_1010990).
* NADP+ => NADPH. beta-D-Glucose 6-phosphate + NADP+ <=> D-Glucono-1,5-lactone 6-phosphate + NADPH + H+ (R02736, EC 1.1.1.363, 1.1.1.49). Catalysed by glucose-6-phosphate 1-dehydrogenase: SAI4T8_1010940.
